Sulfur metabolism in Escherichia coli KTE230
Subsystem of AGORA2 Escherichia coli KTE230, a genome-scale metabolic model of Escherichia coli KTE230, version 2.01. It holds 15 reactions and 24 genes.

reaction | equation | compartment | EC | gene rule | PMID
ACOASL: S-Alkyl-L-cysteine S-oxide alkyl-sulfenate-lyase | S-Alkyl-L-cysteine S-oxide ⇌ 2-aminoacrylic acid + Alkyl sulfenate | cytosol | - | WP_001357669.1 or A17Y_RS06990 | -
APSRmq: Adenosine phosphosulfate reductase (Menaquinol) | Menaquinol 8 + Phosphoadenosine phosphosulfate → 2 H+ + Menaquinone 8 + adenosine 3,5-bismonophosphate(4-) + Sulfite | cytosol | 1.8.4.8 | 1181776.3.3116_12.peg | -
TGAAGST: 3-Phosphoadenylylsulfate:triglucosyl-1-O-alkyl-2-O-acylglycerol 6-sulfotransferase | alpha-D-Glucosyl-1,6-alpha-D-glucosyl-1,6-alpha-D-glucosyl-1,3-1-O- alkyl-2-O-acylglycerol + Phosphoadenosine phosphosulfate ⇌ 6-Sulfo-alpha-D-glucosyl-1,6-alpha-D-glucosyl-1,6-alpha-D-glucosyl- 1,3-1-O-alkyl-2-O-acylglycerol + H+ + adenosine 3,5-bismonophosphate(4-) | cytosol | - | WP_001534531.1 | -
SULRi: sulfite reductase (NADPH2) | 5 H+ + 3 NADPH + Sulfite → 3 H2O + Hydrogen sulfide + 3 NADP+ | cytosol | 1.8.1.2 | 1181776.3.3117_14.peg or 1181776.3.3118_15.peg | -
TSULST: Thiosulfate thiol sulfurtransferase | 2 Reduced glutathione + thiosulfate(2-) ⇌ Oxidized glutathione + Hydrogen sulfide + Sulfite | cytosol | - | WP_000144571.1 | -
THSFST: Thiosulfate Sulfurtransferase | hydrogen cyanide + thiosulfate(2-) ⇌ H+ + Sulfite + thiocyanate | cytosol | 2.8.1.1 | A17Y_RS04710 | -
H2O2OR: thiol-containing-reductant:hydroperoxide oxidoreductase | 2 Aryl thiol + Hydroperoxide ⇌ H2O + alcohol + Oxidized thiol-containing reductant (R-S-S-R) | cytosol | - | WP_001068682.1 or WP_000152307.1 | -
MESAAOR: 2-mercaptoethanesulfonate,acetoacetate:NADP+ oxidoreductase | Acetoacetate + Coenzyme M + NADP+ ⇌ CO2 + NADPH + 2-(2-Oxopropylthio)ethanesulfonate | cytosol | - | WP_000537432.1 | -
MPTGPH: S-Methyl-3-phospho-1-thio-D-glycerate phosphohydrolase | H2O + S-Methyl-3-phospho-1-thio-D-glycerate ⇌ H+ + S-Methyl-1-thio-D-glycerate + phosphate | cytosol | - | A17Y_RS04910 or WP_001031712.1 | -
SACALDACT: Sulfoacetaldehyde acetyltransferase | phosphate + Sulfoacetaldehyde → Acetyl phosphate + H+ + Sulfite | cytosol | 2.3.3.15 | WP_001285915.1 or A17Y_RS20610 | -
SADT2: Sulfate adenyltransferase | ATP + GTP + H2O + sulfate → 5-adenylyl sulfate(2-) + GDP + phosphate + Diphosphate | cytosol | 2.7.7.4 | A17Y_RS08795 and (WP_000372397.1 or A17Y_RS08790) | -
TAUDO: Taurine dioxygenase | 2-Oxoglutarate + O2 + Taurine → Aminoacetaldehyde + CO2 + H+ + Sulfite + Succinate | cytosol | 1.14.11.17 | A17Y_RS20510 | -
TFMO2: FMN-dependent monooxygenase taurine | Reduced FMN + O2 + Taurine → Aminoacetaldehyde + FMN + H2O + H+ + Sulfite | cytosol | - | WP_000055976.1 or A17Y_RS18055 | -
PAAMOR: AMP,sulfite:thioredoxin-disulfide oxidoreductase(adenosine-5-phosphosulfate-forming) | H2O + Phosphoadenosine phosphosulfate + Reduced thioredoxin → AMP + 2 H+ + phosphate + Sulfite + Oxidized thioredoxin | cytosol | 1.8.4.10 | unknown gene and A17Y_RS08775 | -
TRDRr: Thioredoxin reductase (EC 1.8.1.9) | H+ + NADPH + Oxidized thioredoxin ⇌ NADP+ + Reduced thioredoxin | cytosol | 1.8.1.9 | WP_001182766.1 or A17Y_RS18265 | -

Genes: WP_001357669.1, A17Y_RS06990, 1181776.3.3116_12.peg, WP_001068682.1, WP_000152307.1, WP_000537432.1, A17Y_RS04910, WP_001031712.1, A17Y_RS08775, WP_001285915.1, A17Y_RS20610, A17Y_RS08795, WP_000372397.1, A17Y_RS08790, 1181776.3.3117_14.peg, 1181776.3.3118_15.peg, A17Y_RS20510, WP_000055976.1, A17Y_RS18055, WP_001534531.1, A17Y_RS04710, WP_001182766.1, A17Y_RS18265, WP_000144571.1